KG4_re.fbamodel (YunliEricHsieh/IMIC): Transport, Vacuolar
Organism: an organism or community that the file does not name
3 reactions and 1 gene.
The model file names no subsystems; reactions are grouped by the subsystem or pathway that their identifiers have in BiGG, VMH, KEGG or MetaCyc, so a group may be only a fragment of its pathway.

reaction | equation | compartment | EC | gene rule | PMID
rxn05217_c0: Aspartate-H+ symport | L-Aspartate [extracellular space] + H+ [extracellular space] <=> L-Aspartate [cytosol] + H+ [cytosol] | several | - | gene-HLX46_RS00765 | -
rxn05297_c0: GLUt2 | L-Glutamate [cytosol] + H+ [cytosol] => L-Glutamate [extracellular space] + H+ [extracellular space] | several | - | gene-HLX46_RS00765 | -
rxn05243_c0: Branched chain amino acid:H+ symporter (Leucine) | L-Leucine [extracellular space] + H+ [extracellular space] <=> H+ [cytosol] + L-Leucine [cytosol] | several | - | - | -